Biosynthesis of amino acids - Myxococcus sp. MxC21-1
KEGG pathway myx01230
Organism: Myxococcus sp. MxC21-1 (Prokaryotes > Bacteria > Myxococcota > Myxococcus)
Projected from a reference pathway through KEGG orthologs, so not all of it need apply to this organism.
Class: Pathway map

This map presents a modular architecture of the biosynthesis pathways of twenty amino acids, which may be viewed as consisting of the core part and its extensions. The core part is the KEGG module for conversion of three-carbon compounds from glyceraldehyde-3P to pyruvate, together with the pathways around serine and glycine. This KEGG module is the most conserved one in the KEGG MODULE database and is found in almost all the completely sequenced genomes. The extensions are the pathways containing the reaction modules RM001, RM033, RM032, and RM002 for biosynthesis of branched-chain amino acids (left) and basic amino acids (bottom), and the pathways for biosynthesis of histidine and aromatic amino acids (top right). It is interesting to note that the so-called essential amino acids that cannot be synthesized in human and other organisms generally appear in these extensions. Furthermore, the bottom extension of basic amino acids appears to be most divergent containing multiple pathways for lysine biosynthesis and multiple gene sets for arginine biosynthesis.

## Glycolysis, core module involving three-carbon compounds (module M00002, complete in this genome)
1) Glycerone phosphate <=> D-Glyceraldehyde 3-phosphate. D-Glyceraldehyde 3-phosphate <=> Glycerone phosphate (R01015, EC 5.3.1.1). Catalysed by triosephosphate isomerase (TIM): tpiA (QEG98_15025).
2) D-Glyceraldehyde 3-phosphate <=> 3-Phospho-D-glyceroyl phosphate. D-Glyceraldehyde 3-phosphate + Orthophosphate + NAD+ <=> 3-Phospho-D-glyceroyl phosphate + NADH + H+ (R01061, EC 1.2.1.12). Catalysed by glyceraldehyde 3-phosphate dehydrogenase (phosphorylating): gap (QEG98_15015).
3) 3-Phospho-D-glyceroyl phosphate <=> 3-Phospho-D-glycerate. ATP + 3-Phospho-D-glycerate <=> ADP + 3-Phospho-D-glyceroyl phosphate (R01512, EC 2.7.2.3). Catalysed by phosphoglycerate kinase: QEG98_15020.
4) 3-Phospho-D-glycerate <=> 2-Phospho-D-glycerate. 2-Phospho-D-glycerate <=> 3-Phospho-D-glycerate (R01518, EC 5.4.2.11, 5.4.2.12). Catalysed by 2,3-bisphosphoglycerate-dependent phosphoglycerate mutase: QEG98_30350; 2,3-bisphosphoglycerate-independent phosphoglycerate mutase: gpmI (QEG98_06935); 2,3-bisphosphoglycerate-dependent phosphoglycerate mutase: QEG98_13625.
5) 2-Phospho-D-glycerate <=> Phosphoenolpyruvate. 2-Phospho-D-glycerate <=> Phosphoenolpyruvate + H2O (R00658, EC 4.2.1.11). Catalysed by enolase 1/2/3: eno (QEG98_23970).
6) Phosphoenolpyruvate => Pyruvate. ATP + Pyruvate <=> ADP + Phosphoenolpyruvate (R00200, EC 2.7.1.40). Catalysed by pyruvate kinase: pyk (QEG98_18840), pyk (QEG98_35205).

## Pentose phosphate pathway, non-oxidative phase, fructose-6P => ribose-5P (module M00007, complete in this genome)
1) D-Fructose 6-phosphate + D-Glyceraldehyde 3-phosphate <=> D-Erythrose 4-phosphate + D-Xylulose 5-phosphate (R01067, EC 2.2.1.1). Catalysed by transketolase: tkt (QEG98_41160).
2) D-Erythrose 4-phosphate + D-Fructose 6-phosphate <=> Sedoheptulose 7-phosphate + D-Glyceraldehyde 3-phosphate. Sedoheptulose 7-phosphate + D-Glyceraldehyde 3-phosphate <=> D-Erythrose 4-phosphate + D-Fructose 6-phosphate (R08575, EC 2.2.1.2). Catalysed by transaldolase: fsa (QEG98_32550).
3) Sedoheptulose 7-phosphate + D-Glyceraldehyde 3-phosphate <=> D-Ribose 5-phosphate + D-Xylulose 5-phosphate (R01641, EC 2.2.1.1). Catalysed by transketolase: tkt.
4) D-Xylulose 5-phosphate <=> D-Ribulose 5-phosphate. D-Ribulose 5-phosphate <=> D-Xylulose 5-phosphate (R01529, EC 5.1.3.1). Catalysed by ribulose-phosphate 3-epimerase: rpe (QEG98_35195).
5) D-Ribulose 5-phosphate <=> D-Ribose 5-phosphate. D-Ribose 5-phosphate <=> D-Ribulose 5-phosphate (R01056, EC 5.3.1.6). Catalysed by ribose 5-phosphate isomerase A: rpiA (QEG98_30135); ribose 5-phosphate isomerase B: rpiB (QEG98_25740).

## Citrate cycle, first carbon oxidation, oxaloacetate => 2-oxoglutarate (module M00010, complete in this genome)
1) Oxaloacetate + Acetyl-CoA => Citrate. Citrate + CoA <=> Acetyl-CoA + H2O + Oxaloacetate (R00351, EC 2.3.3.1). Catalysed by citrate synthase: QEG98_02510, QEG98_18860.
2) Citrate => Isocitrate. Citrate <=> cis-Aconitate + H2O (R01325, EC 4.2.1.3). Catalysed by aconitate hydratase: acnA (QEG98_07560). Then: Isocitrate <=> cis-Aconitate + H2O (R01900, EC 4.2.1.3). Catalysed by aconitate hydratase: acnA. Alternatively: Citrate <=> Isocitrate (R01324, EC 4.2.1.3). Catalysed by aconitate hydratase: acnA.
3) Isocitrate => 2-Oxoglutarate. Isocitrate + NADP+ <=> Oxalosuccinate + NADPH + H+ (R01899, EC 1.1.1.42). Catalysed by isocitrate dehydrogenase: icd (QEG98_18965). Then: Oxalosuccinate <=> 2-Oxoglutarate + CO2 (R00268, EC 1.1.1.42). Catalysed by isocitrate dehydrogenase: icd. Alternatively: Isocitrate + NADP+ <=> 2-Oxoglutarate + CO2 + NADPH + H+ (R00267, EC 1.1.1.42). Catalysed by isocitrate dehydrogenase: icd. Alternatively: Isocitrate + NAD+ <=> 2-Oxoglutarate + CO2 + NADH + H+ (R00709, EC 1.1.1.41). Catalysed by isocitrate dehydrogenase (NAD+): QEG98_35405.

## Cysteine biosynthesis, serine => cysteine (module M00021, complete in this genome)
1) L-Serine => O-Acetyl-L-serine. L-Serine + Acetyl-CoA <=> O-Acetyl-L-serine + CoA (R00586, EC 2.3.1.30). Catalysed by serine O-acetyltransferase: QEG98_08835, QEG98_17500, QEG98_41665.
2) O-Acetyl-L-serine + Hydrogen sulfide => L-Cysteine. O-Acetyl-L-serine + Hydrogen sulfide <=> L-Cysteine + Acetate (R00897, EC 2.5.1.47). Catalysed by cysteine synthase: QEG98_05715, cysK (QEG98_08830), QEG98_22260.

## Cysteine biosynthesis, homocysteine + serine => cysteine (module M00338, complete in this genome)
1) L-Serine + L-Homocysteine => L-Cystathionine. L-Serine + L-Homocysteine <=> L-Cystathionine + H2O (R01290, EC 4.2.1.22). Catalysed by cystathionine beta-synthase: QEG98_10935.
2) L-Cystathionine => L-Cysteine. L-Cystathionine + H2O <=> L-Cysteine + Ammonia + 2-Oxobutanoate (R01001, EC 4.4.1.1). Catalysed by cystathionine gamma-lyase: QEG98_10910.

## Histidine biosynthesis, PRPP => histidine (module M00026, partly present)
1) 5-Phospho-alpha-D-ribose 1-diphosphate => 1-(5-Phospho-D-ribosyl)-ATP. 1-(5-Phospho-D-ribosyl)-ATP + Diphosphate <=> ATP + 5-Phospho-alpha-D-ribose 1-diphosphate (R01071, EC 2.4.2.17). Catalysed by ATP phosphoribosyltransferase: hisG (QEG98_22585).
2) 1-(5-Phospho-D-ribosyl)-ATP => Phosphoribosyl-AMP. 1-(5-Phospho-D-ribosyl)-ATP + H2O <=> Phosphoribosyl-AMP + Diphosphate (R04035, EC 3.6.1.31). Catalysed by phosphoribosyl-AMP cyclohydrolase / phosphoribosyl-ATP pyrophosphohydrolase: hisIE (QEG98_22545).
3) Phosphoribosyl-AMP => 5-(5-Phospho-D-ribosylaminoformimino)-1-(5-phosphoribosyl)-imidazole-4-carboxamide. Phosphoribosyl-AMP + H2O <=> 5-(5-Phospho-D-ribosylaminoformimino)-1-(5-phosphoribosyl)-imidazole-4-carboxamide (R04037, EC 3.5.4.19). Catalysed by phosphoribosyl-AMP cyclohydrolase / phosphoribosyl-ATP pyrophosphohydrolase: hisIE.
4) 5-(5-Phospho-D-ribosylaminoformimino)-1-(5-phosphoribosyl)-imidazole-4-carboxamide <=> N-(5'-Phospho-D-1'-ribulosylformimino)-5-amino-1-(5''-phospho-D-ribosyl)-4-imidazolecarboxamide (R04640, EC 5.3.1.16). Catalysed by phosphoribosylformimino-5-aminoimidazole carboxamide ribotide isomerase: QEG98_22565.
5) N-(5'-Phospho-D-1'-ribulosylformimino)-5-amino-1-(5''-phospho-D-ribosyl)-4-imidazolecarboxamide => D-erythro-1-(Imidazol-4-yl)glycerol 3-phosphate. N-(5'-Phospho-D-1'-ribulosylformimino)-5-amino-1-(5''-phospho-D-ribosyl)-4-imidazolecarboxamide + L-Glutamine <=> D-erythro-1-(Imidazol-4-yl)glycerol 3-phosphate + 1-(5'-Phosphoribosyl)-5-amino-4-imidazolecarboxamide + L-Glutamate (R04558, EC 4.3.2.10). Catalysed by imidazole glycerol-phosphate synthase subunit HisF: hisF (QEG98_22555); imidazole glycerol-phosphate synthase subunit HisH: hisH (QEG98_22570).
6) D-erythro-1-(Imidazol-4-yl)glycerol 3-phosphate => 3-(Imidazol-4-yl)-2-oxopropyl phosphate. D-erythro-1-(Imidazol-4-yl)glycerol 3-phosphate <=> 3-(Imidazol-4-yl)-2-oxopropyl phosphate + H2O (R03457, EC 4.2.1.19). Catalysed by imidazoleglycerol-phosphate dehydratase: QEG98_22560.
7) 3-(Imidazol-4-yl)-2-oxopropyl phosphate => L-Histidinol phosphate. L-Histidinol phosphate + 2-Oxoglutarate <=> 3-(Imidazol-4-yl)-2-oxopropyl phosphate + L-Glutamate (R03243, EC 2.6.1.9). Catalysed by histidinol-phosphate aminotransferase: hisC (QEG98_21555), QEG98_22575.
8) L-Histidinol phosphate => L-Histidinol. L-Histidinol phosphate + H2O <=> L-Histidinol + Orthophosphate (R03013, EC 3.1.3.15). Catalysed by histidinol-phosphatase: hisN (QEG98_22550).
9) L-Histidinol => L-Histidinal. Reaction R03012. No gene is listed for this step.
10) L-Histidinal => L-Histidine. Reaction R01163. No gene is listed for this step.

## Lysine biosynthesis, succinyl-DAP pathway, aspartate => lysine (module M00016, partly present)
1) L-Aspartate => 4-Phospho-L-aspartate. ATP + L-Aspartate <=> ADP + 4-Phospho-L-aspartate (R00480, EC 2.7.2.4). Catalysed by aspartate kinase: QEG98_18550, QEG98_26475.
2) 4-Phospho-L-aspartate => L-Aspartate 4-semialdehyde. L-Aspartate 4-semialdehyde + Orthophosphate + NADP+ <=> 4-Phospho-L-aspartate + NADPH + H+ (R02291, EC 1.2.1.11). Catalysed by aspartate-semialdehyde dehydrogenase: QEG98_13560, asd (QEG98_16325).
3) L-Aspartate 4-semialdehyde => (2S,4S)-4-Hydroxy-2,3,4,5-tetrahydrodipicolinate. L-Aspartate 4-semialdehyde + Pyruvate <=> (2S,4S)-4-Hydroxy-2,3,4,5-tetrahydrodipicolinate + H2O (R10147, EC 4.3.3.7). Catalysed by 4-hydroxy-tetrahydrodipicolinate synthase: dapA (QEG98_32580).
4) (2S,4S)-4-Hydroxy-2,3,4,5-tetrahydrodipicolinate => 2,3,4,5-Tetrahydrodipicolinate. Reaction R04198 or R04199. No gene is listed for this step.
5) 2,3,4,5-Tetrahydrodipicolinate => N-Succinyl-2-L-amino-6-oxoheptanedioate. Succinyl-CoA + 2,3,4,5-Tetrahydrodipicolinate + H2O <=> CoA + N-Succinyl-2-L-amino-6-oxoheptanedioate (R04365, EC 2.3.1.117). Catalysed by 2,3,4,5-tetrahydropyridine-2,6-dicarboxylate N-succinyltransferase: QEG98_37860.
6) N-Succinyl-2-L-amino-6-oxoheptanedioate => N-Succinyl-LL-2,6-diaminoheptanedioate. N-Succinyl-LL-2,6-diaminoheptanedioate + 2-Oxoglutarate <=> N-Succinyl-2-L-amino-6-oxoheptanedioate + L-Glutamate (R04475, EC 2.6.1.17). Catalysed by acetylornithine/N-succinyldiaminopimelate aminotransferase: QEG98_16130; N-succinyldiaminopimelate aminotransferase: QEG98_20040.
7) N-Succinyl-LL-2,6-diaminoheptanedioate => LL-2,6-Diaminoheptanedioate. N-Succinyl-LL-2,6-diaminoheptanedioate + H2O <=> Succinate + LL-2,6-Diaminoheptanedioate (R02734, EC 3.5.1.18). Catalysed by succinyl-diaminopimelate desuccinylase: QEG98_01525.
8) LL-2,6-Diaminoheptanedioate <=> meso-2,6-Diaminoheptanedioate (R02735, EC 5.1.1.7). Catalysed by diaminopimelate epimerase: dapF (QEG98_27445).
9) meso-2,6-Diaminoheptanedioate => L-Lysine. meso-2,6-Diaminoheptanedioate <=> L-Lysine + CO2 (R00451, EC 4.1.1.20). Catalysed by diaminopimelate decarboxylase: QEG98_12450, lysA (QEG98_32585).

## Shikimate pathway, phosphoenolpyruvate + erythrose-4P => chorismate (module M00022, partly present)
1) Phosphoenolpyruvate + D-Erythrose 4-phosphate => 2-Dehydro-3-deoxy-D-arabino-heptonate 7-phosphate. Phosphoenolpyruvate + D-Erythrose 4-phosphate + H2O <=> 2-Dehydro-3-deoxy-D-arabino-heptonate 7-phosphate + Orthophosphate (R01826, EC 2.5.1.54). Catalysed by 3-deoxy-7-phosphoheptulonate synthase: QEG98_19470; 3-deoxy-7-phosphoheptulonate synthase: QEG98_17295, aroF (QEG98_18900), aroF (QEG98_33315).
2) 2-Dehydro-3-deoxy-D-arabino-heptonate 7-phosphate => 3-Dehydroquinate. Reaction R03083. No gene is listed for this step.
3) 3-Dehydroquinate => 3-Dehydroshikimate. 3-Dehydroquinate <=> 3-Dehydroshikimate + H2O (R03084, EC 4.2.1.10). Catalysed by 3-dehydroquinate dehydratase II: QEG98_07795.
4) 3-Dehydroshikimate => Shikimate. Reaction R02413. No gene is listed for this step.
5) Shikimate => Shikimate 3-phosphate. ATP + Shikimate <=> ADP + Shikimate 3-phosphate (R02412, EC 2.7.1.71). Catalysed by shikimate kinase: QEG98_18890.
6) Shikimate 3-phosphate => 5-O-(1-Carboxyvinyl)-3-phosphoshikimate. Phosphoenolpyruvate + Shikimate 3-phosphate <=> Orthophosphate + 5-O-(1-Carboxyvinyl)-3-phosphoshikimate (R03460, EC 2.5.1.19). Catalysed by 3-phosphoshikimate 1-carboxyvinyltransferase: QEG98_18865.
7) 5-O-(1-Carboxyvinyl)-3-phosphoshikimate => Chorismate. 5-O-(1-Carboxyvinyl)-3-phosphoshikimate <=> Chorismate + Orthophosphate (R01714, EC 4.2.3.5). Catalysed by chorismate synthase: aroC (QEG98_18875).

## Methionine biosynthesis, aspartate => homoserine => methionine (module M00017, partly present)
1) L-Aspartate => 4-Phospho-L-aspartate. Reaction R00480 (QEG98_18550, QEG98_26475), as in step 1 of module M00016.
2) 4-Phospho-L-aspartate => L-Aspartate 4-semialdehyde. Reaction R02291 (QEG98_13560, asd), as in step 2 of module M00016.
3) L-Aspartate 4-semialdehyde => L-Homoserine. Reaction R01773 or R01775. No gene is listed for this step.
4) L-Homoserine => O-Succinyl-L-homoserine. Reaction R01777. No gene is listed for this step.
5) O-Succinyl-L-homoserine => L-Cystathionine. O-Succinyl-L-homoserine + L-Cysteine <=> L-Cystathionine + Succinate (R03260, EC 2.5.1.48). Catalysed by cystathionine gamma-synthase: QEG98_05595.
6) From the product of step 3: L-Homoserine => O-Phospho-L-homoserine. ATP + L-Homoserine <=> ADP + O-Phospho-L-homoserine (R01771, EC 2.7.1.39). Catalysed by homoserine kinase type II: QEG98_13345.
7) O-Phospho-L-homoserine => L-Cystathionine. Reaction R13363. No gene is listed for this step.
8) L-Cystathionine => L-Homocysteine. L-Cystathionine + H2O <=> L-Homocysteine + Ammonia + Pyruvate (R01286, EC 4.4.1.13). Catalysed by cysteine-S-conjugate beta-lyase: QEG98_05590.
9) L-Homocysteine => L-Methionine. Reaction R00946 or R04405. No gene is listed for this step.

## Arginine biosynthesis, glutamate => acetylcitrulline => arginine (module M00845, partly present)
1) L-Glutamate => N-Acetyl-L-glutamate. Reaction R00259. No gene is listed for this step.
2) N-Acetyl-L-glutamate => N-Acetyl-L-glutamate 5-phosphate. ATP + N-Acetyl-L-glutamate <=> ADP + N-Acetyl-L-glutamate 5-phosphate (R02649, EC 2.7.2.8). Catalysed by acetylglutamate kinase: argB (QEG98_27690).
3) N-Acetyl-L-glutamate 5-phosphate => N-Acetyl-L-glutamate 5-semialdehyde. Reaction R03443. No gene is listed for this step.
4) N-Acetyl-L-glutamate 5-semialdehyde => N-Acetylornithine. N-Acetylornithine + 2-Oxoglutarate <=> N-Acetyl-L-glutamate 5-semialdehyde + L-Glutamate (R02283, EC 2.6.1.11). Catalysed by acetylornithine/N-succinyldiaminopimelate aminotransferase: QEG98_16130.
5) N-Acetylornithine + Carbamoyl phosphate => N-Acetyl-L-citrulline. Carbamoyl phosphate + N-Acetylornithine <=> Orthophosphate + N-Acetyl-L-citrulline (R07245, EC 2.1.3.9). Catalysed by N-acetylornithine carbamoyltransferase: QEG98_27685.
6) N-Acetyl-L-citrulline => L-Citrulline. N-Acetyl-L-citrulline + H2O <=> Acetate + L-Citrulline (R09107, EC 3.5.1.16). Catalysed by acetylornithine deacetylase: QEG98_27695.
7) L-Citrulline + L-Aspartate => N-(L-Arginino)succinate. Reaction R01954. No gene is listed for this step.
8) N-(L-Arginino)succinate => L-Arginine + Fumarate. N-(L-Arginino)succinate <=> Fumarate + L-Arginine (R01086, EC 4.3.2.1). Catalysed by argininosuccinate lyase: argH (QEG98_27700).

## Serine biosynthesis, glycerate-3P => serine (module M00020, partly present)
1) 3-Phospho-D-glycerate <=> 3-Phosphonooxypyruvate. 3-Phospho-D-glycerate + NAD+ <=> 3-Phosphonooxypyruvate + NADH + H+ (R01513, EC 1.1.1.95). Catalysed by D-3-phosphoglycerate dehydrogenase / 2-oxoglutarate reductase: serA (QEG98_35505).
2) 3-Phosphonooxypyruvate <=> O-Phospho-L-serine. O-Phospho-L-serine + 2-Oxoglutarate <=> 3-Phosphonooxypyruvate + L-Glutamate (R04173, EC 2.6.1.52). Catalysed by phosphoserine aminotransferase: serC (QEG98_26850).
3) O-Phospho-L-serine => L-Serine. Reaction R00582. No gene is listed for this step.

## Further reactions
Pyruvate => (S)-2-Acetolactate. (S)-2-Acetolactate + CO2 <=> 2 Pyruvate (R00226, EC 2.2.1.6). Catalysed by acetolactate synthase I/II/III large subunit: QEG98_15145.
3-Methyl-2-oxobutanoic acid <=> L-Valine. L-Valine + 2-Oxoglutarate <=> 3-Methyl-2-oxobutanoic acid + L-Glutamate (R01214, EC 2.6.1.42). Catalysed by branched-chain amino acid aminotransferase: QEG98_15965.
2-Oxobutanoate => (S)-2-Aceto-2-hydroxybutanoate. Pyruvate + 2-Oxobutanoate <=> (S)-2-Aceto-2-hydroxybutanoate + CO2 (R08648, EC 2.2.1.6). Catalysed by acetolactate synthase I/II/III large subunit: QEG98_15145.
(S)-3-Methyl-2-oxopentanoic acid <=> L-Isoleucine. L-Isoleucine + 2-Oxoglutarate <=> (S)-3-Methyl-2-oxopentanoic acid + L-Glutamate (R02199, EC 2.6.1.42). Catalysed by branched-chain amino acid aminotransferase: QEG98_15965.
L-Threonine => 2-Oxobutanoate. L-Threonine <=> 2-Oxobutanoate + Ammonia (R00996, EC 4.3.1.19). Catalysed by threonine dehydratase: ilvA (QEG98_32280); L-serine/L-threonine ammonia-lyase: QEG98_34590.
L-Methionine => S-Adenosyl-L-methionine. Orthophosphate + Diphosphate + S-Adenosyl-L-methionine <=> ATP + L-Methionine + H2O (R00177, EC 2.5.1.6). Catalysed by S-adenosylmethionine synthetase: metK (QEG98_36370).
Chorismate => Anthranilate. Chorismate + Ammonia <=> Anthranilate + Pyruvate + H2O (R00985, EC 4.1.3.27). Catalysed by anthranilate synthase component I: QEG98_33370; anthranilate synthase component II: QEG98_33365.
Chorismate => Anthranilate. Chorismate + L-Glutamine <=> Anthranilate + Pyruvate + L-Glutamate (R00986, EC 4.1.3.27). Catalysed by anthranilate synthase component I: QEG98_33370; anthranilate synthase component II: QEG98_33365.
N-(5-Phospho-D-ribosyl)anthranilate <=> 1-(2-Carboxyphenylamino)-1-deoxy-D-ribulose 5-phosphate (R03509, EC 5.3.1.24). Catalysed by phosphoribosylanthranilate isomerase: QEG98_33330.
1-(2-Carboxyphenylamino)-1-deoxy-D-ribulose 5-phosphate => Indoleglycerol phosphate. 1-(2-Carboxyphenylamino)-1-deoxy-D-ribulose 5-phosphate <=> Indoleglycerol phosphate + CO2 + H2O (R03508, EC 4.1.1.48). Catalysed by indole-3-glycerol phosphate synthase: QEG98_33325.
Indoleglycerol phosphate => L-Tryptophan. L-Serine + Indoleglycerol phosphate <=> L-Tryptophan + D-Glyceraldehyde 3-phosphate + H2O (R02722, EC 4.2.1.20). Catalysed by tryptophan synthase alpha chain: trpA (QEG98_33340).
N-Acetylornithine => L-Ornithine. N-Acetylornithine + H2O <=> Acetate + L-Ornithine (R00669, EC 3.5.1.16). Catalysed by acetylornithine deacetylase: QEG98_27695.
LysW-gamma-L-alpha-aminoadipyl 6-phosphate => LysW-gamma-L-alpha-aminoadipate 6-semialdehyde. LysW-gamma-L-alpha-aminoadipyl 6-phosphate + NADPH + H+ <=> LysW-gamma-L-alpha-aminoadipate 6-semialdehyde + NADP+ + Orthophosphate (R09777, EC 1.2.1.103). Catalysed by [amino group carrier protein]-6-phospho-L-2-aminoadipate/5-phospho-L-glutamate reductase: argC (QEG98_27715).
O-Phospho-L-homoserine => L-Threonine. O-Phospho-L-homoserine + H2O <=> L-Threonine + Orthophosphate (R01466, EC 4.2.3.1). Catalysed by threonine synthase: thrC (QEG98_18260).
LysW-L-glutamyl 5-phosphate => LysW-L-glutamate 5-semialdehyde. LysW-L-glutamyl 5-phosphate + NADPH + H+ <=> LysW-L-glutamate 5-semialdehyde + NADP+ + Orthophosphate (R10931, EC 1.2.1.106). Catalysed by [amino group carrier protein]-6-phospho-L-2-aminoadipate/5-phospho-L-glutamate reductase: argC.
D-Fructose 6-phosphate <=> D-Fructose 1,6-bisphosphate. ATP + D-Fructose 6-phosphate <=> ADP + D-Fructose 1,6-bisphosphate (R00756, EC 2.7.1.11). Catalysed by 6-phosphofructokinase 2: QEG98_12530; ATP-dependent phosphofructokinase / diphosphate-dependent phosphofructokinase: QEG98_21430, QEG98_35600.
D-Fructose 1,6-bisphosphate <=> D-Glyceraldehyde 3-phosphate. D-Fructose 1,6-bisphosphate <=> Glycerone phosphate + D-Glyceraldehyde 3-phosphate (R01068, EC 4.1.2.13). Catalysed by fructose-bisphosphate aldolase, class I: QEG98_19995.
L-Glutamate => L-Glutamyl 5-phosphate. ATP + L-Glutamate <=> ADP + L-Glutamyl 5-phosphate (R00239, EC 2.7.2.11). Catalysed by glutamate 5-kinase: proB (QEG98_07530).
Prephenate => Phenylpyruvate. Prephenate <=> Phenylpyruvate + H2O + CO2 (R01373, EC 4.2.1.51). Catalysed by prephenate dehydratase: pheA (QEG98_17300).
Phenylpyruvate => L-Phenylalanine. L-Phenylalanine + 2-Oxoglutarate <=> Phenylpyruvate + L-Glutamate (R00694, EC 2.6.1.1, 2.6.1.9). Catalysed by aspartate aminotransferase: QEG98_03145, QEG98_08765, QEG98_18145; histidinol-phosphate aminotransferase: hisC, QEG98_22575.
3-(4-Hydroxyphenyl)pyruvate => L-Tyrosine. L-Tyrosine + 2-Oxoglutarate <=> 3-(4-Hydroxyphenyl)pyruvate + L-Glutamate (R00734, EC 2.6.1.1, 2.6.1.9). Catalysed by aspartate aminotransferase: QEG98_03145, QEG98_08765, QEG98_18145; histidinol-phosphate aminotransferase: hisC, QEG98_22575.
L-Arogenate => L-Phenylalanine. L-Arogenate <=> L-Phenylalanine + H2O + CO2 (R00691, EC 4.2.1.51). Catalysed by prephenate dehydratase: pheA.
D-Ribose 5-phosphate => 5-Phospho-alpha-D-ribose 1-diphosphate. ATP + D-Ribose 5-phosphate <=> AMP + 5-Phospho-alpha-D-ribose 1-diphosphate (R01049, EC 2.7.6.1). Catalysed by ribose-phosphate pyrophosphokinase: QEG98_27535.
Pyruvate => Oxaloacetate. ATP + Pyruvate + HCO3- <=> ADP + Orthophosphate + Oxaloacetate (R00344, EC 6.4.1.1). Catalysed by pyruvate carboxylase: QEG98_20765.
L-Aspartate <=> Oxaloacetate. L-Aspartate + 2-Oxoglutarate <=> Oxaloacetate + L-Glutamate (R00355, EC 2.6.1.1). Catalysed by aspartate aminotransferase: QEG98_03145, QEG98_08765, QEG98_18145.
L-Aspartate => L-Asparagine. ATP + L-Aspartate + L-Glutamine + H2O <=> AMP + Diphosphate + L-Asparagine + L-Glutamate (R00578, EC 6.3.5.4). Catalysed by asparagine synthase (glutamine-hydrolysing): asnB (QEG98_21625).
L-Glutamate => L-Glutamine. ATP + L-Glutamate + Ammonia <=> ADP + Orthophosphate + L-Glutamine (R00253, EC 6.3.1.2). Catalysed by glutamine synthetase: QEG98_05265, QEG98_30920.
L-Glutamine => L-Glutamate. 2 L-Glutamate + NADP+ <=> L-Glutamine + 2-Oxoglutarate + NADPH + H+ (R00114, EC 1.4.1.13). Catalysed by glutamate synthase (NADPH) small chain: QEG98_20960.
Glycine <=> L-Serine. 5,10-Methylenetetrahydrofolate + Glycine + H2O <=> Tetrahydrofolate + L-Serine (R00945, EC 2.1.2.1). Catalysed by glycine hydroxymethyltransferase: QEG98_24795.
L-Serine => Pyruvate. L-Serine <=> Pyruvate + Ammonia (R00220, EC 4.3.1.17, 4.3.1.19). Catalysed by L-serine dehydratase: QEG98_34685; threonine dehydratase: ilvA; L-serine/L-threonine ammonia-lyase: QEG98_34590.
O-Phospho-L-serine => L-Cysteine. O-Phospho-L-serine + Hydrogen sulfide <=> L-Cysteine + Orthophosphate (R07274, EC 2.5.1.47). Catalysed by cysteine synthase: QEG98_05715, cysK, QEG98_22260.
O-Acetyl-L-serine => S-Sulfo-L-cysteine. O-Acetyl-L-serine + Thiosulfate <=> S-Sulfo-L-cysteine + Acetate (R03132, EC 2.5.1.144). Catalysed by S-sulfo-L-cysteine synthase (O-acetyl-L-serine-dependent): QEG98_14810.
L-Leucine <=> 4-Methyl-2-oxopentanoate. L-Leucine + 2-Oxoglutarate <=> 4-Methyl-2-oxopentanoate + L-Glutamate (R01090, EC 2.6.1.42). Catalysed by branched-chain amino acid aminotransferase: QEG98_15965.

## Modules complete in this genome
Cysteine biosynthesis, serine => cysteine (M00021)
Cysteine biosynthesis, homocysteine + serine => cysteine (M00338)
Citrate cycle, first carbon oxidation, oxaloacetate => 2-oxoglutarate (M00010)
Glycolysis, core module involving three-carbon compounds (M00002)
PRPP biosynthesis, ribose-5P => PRPP (M00005)
Pentose phosphate pathway, non-oxidative phase, fructose-6P => ribose-5P (M00007)
